Path2Models BMID000000140581: Thiamine metabolism
Organism: Rhodopseudomonas palustris (strain BisB18)
11 reactions and 16 genes.
The model assigns no subsystems; reactions are grouped by the KEGG pathway of their KEGG reaction, so a group may be only a fragment of its pathway. Arrows are two-way because the pipeline did not curate directions.

reaction | equation | compartment | EC | gene rule | PMID
glycine oxidase | 2-iminoacetate <-> glycine | intracellular | 1.4.3.19 | RPC_2166 | -
L-cysteine:[ThiI] sulfurtransferase | L-cysteine zwitterion + [Enzyme]-cysteine <-> L-alanine zwitterion + [Enzyme]-S-sulfanylcysteine | intracellular | 2.8.1.7 | RPC_2837 or RPC_2842 or RPC_3637 or RPC_4451 | -
ATP:4-amino-2-methyl-5-phosphomethylpyrimidine phosphotransferase | 2-Methyl-4-amino-5-hydroxymethylpyrimidine diphosphate + ADP <-> ATP + 4-amino-2-methyl-5-phosphonatomethylpyrimidine(2-) | intracellular | 2.7.4.7 | RPC_1443 or MetaCyc_GH3E_1463_MONOMER | -
ATP:4-amino-5-hydroxymethyl-2-methylpyrimidine 5-phosphotransferase | H(+) + ADP + 4-amino-2-methyl-5-phosphonatomethylpyrimidine(2-) <-> ATP + 4-amino-5-hydroxymethyl-2-methylpyrimidine | intracellular | 2.7.1.49 | RPC_1443 or MetaCyc_GH3E_1463_MONOMER | -
R03472 | 4-amino-5-hydroxymethyl-2-methylpyrimidine <-> 5-amino-1-(5-phosphonato-D-ribosyl)imidazol-3-ium | intracellular | - | RPC_2162 | -
2-methyl-4-amino-5-hydroxymethylpyrimidine-diphosphate:4-methyl-5-(2-phosphoethyl)-thiazole 2-methyl-4-aminopyridine-5-methenyltransferase | H(+) + 2-Methyl-4-amino-5-hydroxymethylpyrimidine diphosphate + 4-methyl-5-(2-phosphonatooxyethyl)thiazole(2-) <-> diphosphate(3-) + thiamine(1+) monophosphate(2-) | intracellular | 2.5.1.3 | RPC_2163 or RPC_4774 or MetaCyc_GH3E_4845_MONOMER or MetaCyc_GH3E_2188_MONOMER | -
ATP:thiamin-phosphate phosphotransferase | ATP + thiamine(1+) monophosphate(2-) <-> ADP + Thiamine diphosphate | intracellular | 2.7.4.16 | RPC_2665 or MetaCyc_GH3E_2698_MONOMER | -
Thiamin diphosphate phosphohydrolase | H2O + Thiamine diphosphate <-> H(+) + thiamine(1+) monophosphate(2-) + phosphate | intracellular | 3.6.1.15 | RPC_2665 | -
1-Deoxy-D-xylulose-5-phosphate pyruvate-lyase (carboxylating) | H(+) + pyruvate + D-glyceraldehyde 3-phosphate <-> CO(2) + 1-deoxy-D-xylulose 5-phosphate(2-) | intracellular | 2.2.1.7 | RPC_1149 or MetaCyc_GH3E_1162_MONOMER | -
ATP:4-methyl-5-(2-hydroxyethyl)-thiazole 2-phosphotransferase | H(+) + ADP + 4-methyl-5-(2-phosphonatooxyethyl)thiazole(2-) <-> ATP + 5-(2-hydroxyethyl)-4-methylthiazole | intracellular | 2.7.1.50 | MetaCyc_GH3E_2188_MONOMER | -
2-(2-carboxy-4-methylthiazol-5-yl)ethyl phosphate isomerase | 2-(2-carboxy-4-methylthiazol-5-yl)ethyl phosphate <-> (R,Z)- 2-(2-carboxy-4-methylthiazol-5(2H)-ylidene)ethyl phosphate | intracellular | 5.3.99.10 | - | -

Genes: RPC_2665, MetaCyc_GH3E_2698_MONOMER, RPC_2166, RPC_2837, RPC_2842, RPC_3637, RPC_4451, RPC_2162, RPC_1443, MetaCyc_GH3E_1463_MONOMER, RPC_2163, RPC_4774, MetaCyc_GH3E_4845_MONOMER, MetaCyc_GH3E_2188_MONOMER, RPC_1149, MetaCyc_GH3E_1162_MONOMER